De Novo Triacylglycerol Biosynthesis TG(18:0/16:0/20:1(11Z)) (SMP0152210)

Organism: Bos taurus
Category: Metabolite Pathway / Metabolic
Propagated by homology from SMP0018294

Summary:
A triglyceride (TG, triacylglycerol, TAG, or triacylglyceride) is an ester derived from glycerol and three fatty acids. Triglycerides are the main constituents of body fat in humans and other animals, as well as vegetable fat. They are also present in the blood to enable the bidirectional transference of adipose fat and blood glucose from the liver, and are a major component of human skin oils. (Wikipedia) De novo biosynthesis of triglycerides is also known as the phosphatidic acid pathway, and it is mainly associated with the liver and adipose tissue. All membrane-localized enzymes are coloured dark green in the image. First, dihydroxyacetone phosphate (or glycerone phosphate) from glycolysis is used by the cytosolic enzyme glycerol-3-phosphate dehydrogenase [NAD(+)] to synthesize sn-glycerol 3-phosphate. Second, the mitochondrial outer membrane enzyme glycerol-3-phosphate acyltransferase esterifies an acyl-group to the sn-1 position of sn-glycerol 3-phosphate to form 1-acyl-sn-glycerol 3-phosphate (lysophosphatidic acid or LPA). The next three steps are localized to the endoplasmic reticulum membrane. The enzyme 1-acyl-sn-glycerol-3-phosphate acyltransferase converts LPA into phosphatidic acid (1,2-diacyl-sn-glycerol 3-phosphate) by esterifying an acyl-group to the sn-2 position of the glycerol backbone. Next, magnesium-dependent phosphatidate phosphatase catalyzes the conversion of phosphatidic acid into diacylglycerol. Last, the enzyme diacylglycerol O-acyltransferase synthesizes triacylglycerol from diacylglycerol and a fatty acyl-CoA.

Proteins:
Glycerol-3-phosphate dehydrogenase [NAD(+)], cytoplasmic (GPD1, Q5EA88)

Metabolites:
Coenzyme A; DG(18:0/16:0/0:0); Dihydroxyacetone phosphate; Glycerol 3-phosphate; Gondoyl-CoA; Hydrogen Ion; LysoPA(18:0/0:0); NAD; NADH; PA(18:0/16:0); Phosphate; Stearoyl-CoA; TG(18:0/16:0/20:1(11Z)); Water

Reactions among these elements:
1. PA(18:0/16:0) + Water => DG(18:0/16:0/0:0) + Phosphate; enzyme: Phosphatidate phosphatase
2. DG(18:0/16:0/0:0) + Gondoyl-CoA => TG(18:0/16:0/20:1(11Z)) + Coenzyme A; enzyme: Diacylglycerol O-acyltransferase
3. Dihydroxyacetone phosphate + NADH => Glycerol 3-phosphate + NAD; enzyme: Glycerol-3-phosphate dehydrogenase [NAD(+)], cytoplasmic (GPD1)
4. Stearoyl-CoA + Glycerol 3-phosphate => Coenzyme A + LysoPA(18:0/0:0); enzyme: Glycerol-3-phosphate acyltransferase (GNPAT), glycerol-3-phosphate acyltransferase

References:
PMID 16305752, PMID 16276094, PMID 11860120, PMID 19393038, PMID 11827942, PMID 12077321